AGORA2 Escherichia coli O26 H11 str CVM10021: Nucleotide salvage pathway
Organism: Escherichia coli O26 H11 str CVM10021
4 reactions and 4 genes.

- Adenine + 5-Phospho-alpha-D-ribose 1-diphosphate → AMP + Diphosphate in the cytosol. Adenine Phosphoribosyltransferase (EC 2.4.2.7, 2.4.2.8), encoded by BC55_RS06850. Rhea 16612; KEGG R00190; MetaNetX MNXR95482.
- Guanine + 5-Phospho-alpha-D-ribose 1-diphosphate → GMP + Diphosphate in the cytosol. Guanine Phosphoribosyltransferase (EC 2.4.2.22, 2.4.2.7, 2.4.2.8), encoded by BC55_RS23415 or BC55_RS10010. Rhea 25427; KEGG R01229; MetaNetX MNXR100409.
- Hypoxanthine + 5-Phospho-alpha-D-ribose 1-diphosphate → IMP + Diphosphate in the cytosol. Hypoxanthine Phosphoribosyltransferase (Hypoxanthine) (EC 2.4.2.8), encoded by BC55_RS23415. Rhea 17976; KEGG R01132; MetaNetX MNXR100752.
- 5-Phospho-alpha-D-ribose 1-diphosphate + uracil → Diphosphate + UMP in the cytosol. uracil phosphoribosyltransferase (EC 2.4.2.9), encoded by unknown gene and BC55_RS25440. KEGG R00966; MetaNetX MNXR105142.